Transport, Inner Membrane in an organism or community that the file does not name (part 2 of 3)
Subsystem of SRR9220228.asm1 (Gibbons-Lab/2021_microbiome_course_data), a genome-scale metabolic model of an organism or community that the file does not name. It holds 404 reactions and 331 genes.
The model file names no subsystems; reactions are grouped by the subsystem or pathway that their identifiers have in BiGG, VMH, KEGG or MetaCyc, so a group may be only a fragment of its pathway.

149. D-gluconate transport via proton symport, reversible (periplasm)
   D-Gluconate [periplasm] + H+ [periplasm] -> D-Gluconate [cytosol] + H+ [cytosol]
   Genes: k141_116_106 or k141_116_84 or k141_412_275

150. D-glucarate transport via proton symport, reversible (periplasm)
   D-Glucarate [periplasm] + H+ [periplasm] -> D-Glucarate [cytosol] + H+ [cytosol]
   Genes: k141_184_136 or k141_299_33 or k141_505_5

151. D-glucuronate transport via proton symport, reversible (periplasm)
   D-Glucuronate [periplasm] + H+ [periplasm] -> D-Glucuronate [cytosol] + H+ [cytosol]
   Genes: k141_372_59 or k141_485_203 or (k141_485_62 and k141_496_84)

152. D-glucose transport via ABC system (periplasm), EC 3.6.3.17
   ATP [cytosol] + D-Glucose [periplasm] + H2O [cytosol] -> ADP [cytosol] + D-Glucose [cytosol] + H+ [cytosol] + Phosphate [cytosol]
   Genes: (k141_116_70 and k141_116_71) or (k141_147_225 and k141_147_226 and k141_147_227)

153. D-glucose transport in via proton symport (periplasm)
   D-Glucose [periplasm] + H+ [periplasm] -> D-Glucose [cytosol] + H+ [cytosol]
   Genes: k141_485_47 or k141_496_274

154. L-glutamine transport via ABC system (periplasm), EC 3.6.3.21
   ATP [cytosol] + L-Glutamine [periplasm] + H2O [cytosol] -> ADP [cytosol] + L-Glutamine [cytosol] + H+ [cytosol] + Phosphate [cytosol]
   Genes: (k141_425_225 and k141_505_151) or (k141_204_60 and k141_204_61 and k141_204_62)

155. L-glutamate transport via ABC system (periplasm), EC 3.6.3.21
   ATP [cytosol] + L-Glutamate [periplasm] + H2O [cytosol] -> ADP [cytosol] + L-Glutamate [cytosol] + H+ [cytosol] + Phosphate [cytosol]
   Genes: (k141_102_3 and k141_102_4 and k141_102_5 and k141_102_6) or (k141_505_148 and k141_505_149 and k141_505_150 and k141_505_151)

156. 4-aminobutyrate/glutamate antiport (periplasm)
   4-Aminobutanoate [cytosol] + L-Glutamate [periplasm] <-> 4-Aminobutanoate [periplasm] + L-Glutamate [cytosol]
   Genes: k141_53_2

157. 4-aminobutyrate transport in via proton symport (periplasm)
   4-Aminobutanoate [periplasm] + H+ [periplasm] -> 4-Aminobutanoate [cytosol] + H+ [cytosol]
   Genes: k141_299_158

158. L-glutamate transport via proton symport, reversible (periplasm)
   L-Glutamate [periplasm] + H+ [periplasm] -> L-Glutamate [cytosol] + H+ [cytosol]
   Genes: k141_485_62 or k141_496_223

159. Na+/glutamate symport (periplasm)
   L-Glutamate [periplasm] + Sodium [periplasm] -> L-Glutamate [cytosol] + Sodium [cytosol]
   Genes: k141_184_97 or k141_485_62

160. Glyceraldehyde facilitated diffusion (periplasm)
   D-Glyceraldehyde [periplasm] <-> D-Glyceraldehyde [cytosol]
   Genes: k141_372_77

161. Glycine betaine transport via ABC system (periplasm)
   ATP [cytosol] + Glycine betaine [periplasm] + H2O [cytosol] -> ADP [cytosol] + Glycine betaine [cytosol] + H+ [cytosol] + Phosphate [cytosol]
   Genes: (k141_147_245 and k141_147_246) or (k141_299_143 and k141_299_144) or (k141_147_244 and k141_147_245 and k141_147_246) or (k141_299_142 and k141_299_143 and k141_299_144) or (k141_147_243 and k141_147_244 and k141_147_245 and k141_147_246)

162. Glycine betaine transport via proton symport (periplasm)
   Glycine betaine [periplasm] + H+ [periplasm] -> Glycine betaine [cytosol] + H+ [cytosol]
   Genes: k141_425_97 or k141_496_194

163. Betaine transport  sodium symport
   Glycine betaine [periplasm] + Sodium [periplasm] -> Glycine betaine [cytosol] + Sodium [cytosol]
   Genes: k141_425_371

164. Sn-Glycerol 2-phosphate transport via ABC system (periplasm)
   ATP [cytosol] + Glycerol 2-phosphate [periplasm] + H2O [cytosol] -> ADP [cytosol] + Glycerol 2-phosphate [cytosol] + H+ [cytosol] + Phosphate [cytosol]
   Genes: k141_116_68 and k141_116_69 and k141_116_70 and k141_116_71

165. Sn-Glycerol 3-phosphate transport via ABC system (periplasm), EC 3.6.3.20
   ATP [cytosol] + Glycerol 3-phosphate [periplasm] + H2O [cytosol] -> ADP [cytosol] + Glycerol 3-phosphate [cytosol] + H+ [cytosol] + Phosphate [cytosol]
   Genes: k141_116_68 and k141_116_69 and k141_116_70 and k141_116_71

166. Glycerol-3-phosphate : phosphate antiporter (periplasm)
   Glycerol 3-phosphate [periplasm] + Phosphate [cytosol] -> Glycerol 3-phosphate [cytosol] + Phosphate [periplasm]
   Genes: k141_147_137

167. D-glycerate transport via proton symport, reversible (periplasm)
   (R)-Glycerate [periplasm] + H+ [periplasm] -> (R)-Glycerate [cytosol] + H+ [cytosol]
   Genes: k141_299_33 or k141_505_5

168. Glycolate transport via proton symport, reversible (periplasm)
   Glycolate [periplasm] + H+ [periplasm] -> Glycolate [cytosol] + H+ [cytosol]
   Genes: k141_184_50 or k141_485_88

169. Glycolate transport via sodium symport (periplasm)
   Glycolate [periplasm] + Sodium [periplasm] -> Glycolate [cytosol] + Sodium [cytosol]
   Genes: k141_496_233

170. Glycerol transport via channel (periplasm)
   Glycerol [cytosol] <-> Glycerol [periplasm]
   Genes: k141_372_77 (can also be spontaneous)

171. Guanine transport in via proton symport (periplasm)
   Guanine [periplasm] + H+ [periplasm] -> Guanine [cytosol] + H+ [cytosol]
   Genes: k141_184_110 or k141_184_158 or k141_184_98 or k141_252_12

172. Guanine transport via diffusion (periplasm)
   Guanine [periplasm] <-> Guanine [cytosol]
   Genes: k141_184_98 or k141_252_15 or k141_496_236

173. H2O transport via diffusion (periplasm)
   H2O [periplasm] <-> H2O [cytosol]
   Genes: k141_216_304 (can also be spontaneous)

174. Hydrogen transport diffusion (periplasm)
   Hydrogen [periplasm] <-> Hydrogen [cytosol]
   Genes: (k141_147_100 and k141_216_208) (can also be spontaneous)

175. S 3 Hydroxyacetylthio acid transport diffusion C40   periplasm
   3 Hydroxy 4 acetylthiobutanoic acid [periplasm] <-> 3 Hydroxy 4 acetylthiobutanoic acid [cytosol]

176. 3-hydroxycinnamic acid transport via proton symport, reversible (periplasm)
   3-hydroxycinnamic acid [periplasm] + H+ [periplasm] -> 3-hydroxycinnamic acid [cytosol] + H+ [cytosol]
   Genes: k141_454_14

177. Hexanoate transport via proton symport, reversible (periplasm)
   H+ [periplasm] + Hexanoate (n-C6:0) [periplasm] -> H+ [cytosol] + Hexanoate (n-C6:0) [cytosol]
   Genes: k141_147_153

178. Mercury  Hg2  transport via diffusion  periplasm to cytoplasm
   Mercury charged 2 [periplasm] -> Mercury charged 2 [cytosol]

179. L-histidine transport via ABC system (periplasm), EC 3.6.3.21
   ATP [cytosol] + H2O [cytosol] + L-Histidine [periplasm] -> ADP [cytosol] + H+ [cytosol] + L-Histidine [cytosol] + Phosphate [cytosol]
   Genes: (k141_116_65 and k141_116_66 and k141_116_67 and k141_454_42) or (k141_147_74 and k141_147_75 and k141_147_76 and k141_147_77) or (k141_505_148 and k141_505_149 and k141_505_150 and k141_505_151)

180. L-histidine reversible transport via proton symport (periplasm)
   H+ [periplasm] + L-Histidine [periplasm] -> H+ [cytosol] + L-Histidine [cytosol]
   Genes: k141_116_46 or k141_412_81

181. L-homoserineserine efflux via proton symport
   H+ [periplasm] + L-Homoserine [cytosol] -> H+ [cytosol] + L-Homoserine [periplasm]
   Genes: k141_126_58 or k141_204_64

182. 3-(3-hydroxyphenyl)propionate transport via proton symport, reversible (periplasm)
   3-(3-hydroxy-phenyl)propionate [periplasm] + H+ [periplasm] -> 3-(3-hydroxy-phenyl)propionate [cytosol] + H+ [cytosol]
   Genes: k141_454_14

183. Hypoxanthine transport in via proton symport (periplasm)
   H+ [periplasm] + Hypoxanthine [periplasm] -> H+ [cytosol] + Hypoxanthine [cytosol]
   Genes: k141_184_110 or k141_184_158

184. Hypoxanthine transport (periplasm)
   Hypoxanthine [periplasm] <-> Hypoxanthine [cytosol]
   Genes: k141_252_15 or k141_496_236

185. Isocitrate transport in via proton symport
   H+ [periplasm] + Isocitrate [periplasm] -> H+ [cytosol] + Isocitrate [cytosol]
   Genes: k141_425_277

186. L-idonate transport via proton symport, reversible (periplasm), EC 3.6.3
   H+ [periplasm] + L-Idonate [periplasm] -> H+ [cytosol] + L-Idonate [cytosol]
   Genes: k141_116_106

187. Indole transport via proton symport, irreversible (periplasm)
   H+ [periplasm] + Indole [periplasm] -> H+ [cytosol] + Indole [cytosol]
   Genes: k141_69_89 or (k141_116_5 and k141_69_89) or (k141_485_149 and k141_505_144) or (k141_505_144 and k141_505_145) or (k141_485_149 and k141_505_144 and k141_505_145)

188. Indole transport via proton symport, reversible (periplasm)
   H+ [periplasm] + Indole [periplasm] -> H+ [cytosol] + Indole [cytosol]
   Genes: k141_505_41

189. Na+/myo-inositol symporter (periplasm)
   Myo-Inositol [periplasm] + Sodium [periplasm] -> Myo-Inositol [cytosol] + Sodium [cytosol]
   Genes: k141_184_125

190. Isethionate transport via ABC system (periplasm)
   ATP [cytosol] + H2O [cytosol] + Isethionic acid [periplasm] -> ADP [cytosol] + H+ [cytosol] + Isethionic acid [cytosol] + Phosphate [cytosol]
   Genes: k141_216_244 or k141_454_5 or (k141_216_244 and k141_216_247) or (k141_454_4 and k141_454_5) or (k141_216_244 and k141_216_246 and k141_216_247) or (k141_454_4 and k141_454_5 and k141_454_6)

191. L-alanyl-D-glutamate transport in via proton symport (periplasm)
   L-alanine-D-glutamate [periplasm] + H+ [periplasm] -> L-alanine-D-glutamate [cytosol] + H+ [cytosol]
   Genes: k141_116_26 or k141_221_73 or k141_267_5 or k141_496_157

192. L-alanyl-L-glutamate transport in via proton symport (periplasm)
   L-alanine-L-glutamate [periplasm] + H+ [periplasm] -> L-alanine-L-glutamate [cytosol] + H+ [cytosol]
   Genes: k141_116_26 or k141_221_73 or k141_267_5 or k141_496_157

193. Lipoate transport via proton symport (periplasm)
   H+ [periplasm] + Lipoate [periplasm] -> H+ [cytosol] + Lipoate [cytosol]

194. L-Lyxose transport via proton symport (periplasm)
   H+ [periplasm] + L-Lyxose [periplasm] -> H+ [cytosol] + L-Lyxose [cytosol]
   Genes: k141_372_57

195. L-lactate reversible transport via proton symport (periplasm)
   H+ [periplasm] + L-Lactate [periplasm] -> H+ [cytosol] + L-Lactate [cytosol]
   Genes: k141_184_50 or k141_485_88

196. D-Malate transport via proton symport (2 H) (periplasm)
   2 H+ [periplasm] + D-Malate [periplasm] -> 2 H+ [cytosol] + D-Malate [cytosol]
   Genes: k141_42_12

197. Maltohexaose transport via ABC system (periplasm)
   ATP [cytosol] + H2O [cytosol] + Maltohexaose [periplasm] -> ADP [cytosol] + H+ [cytosol] + Maltohexaose [cytosol] + Phosphate [cytosol]
   Genes: k141_496_269 and k141_496_271 and k141_496_272 and k141_496_273

198. Maltopentaose transport via ABC system (periplasm)
   ATP [cytosol] + H2O [cytosol] + Maltopentaose [periplasm] -> ADP [cytosol] + H+ [cytosol] + Maltopentaose [cytosol] + Phosphate [cytosol]
   Genes: k141_496_269 and k141_496_271 and k141_496_272 and k141_496_273

199. Maltotriose transport via ABC system (periplasm), EC 3.6.3
   ATP [cytosol] + H2O [cytosol] + Maltotriose [periplasm] -> ADP [cytosol] + H+ [cytosol] + Maltotriose [cytosol] + Phosphate [cytosol]
   Genes: k141_496_269 and k141_496_271 and k141_496_272 and k141_496_273

200. Maltotetraose transport via ABC system (periplasm), EC 3.6.3
   ATP [cytosol] + H2O [cytosol] + Maltotetraose [periplasm] -> ADP [cytosol] + H+ [cytosol] + Maltotetraose [cytosol] + Phosphate [cytosol]
   Genes: k141_496_269 and k141_496_271 and k141_496_272 and k141_496_273

201. Maltose transport via ABC system (periplasm), EC 3.6.3.19
   ATP [cytosol] + H2O [cytosol] + Maltose [periplasm] -> ADP [cytosol] + H+ [cytosol] + Maltose [cytosol] + Phosphate [cytosol]
   Genes: k141_496_269 and k141_496_271 and k141_496_272 and k141_496_273

202. Malate transport via proton symport (2 H) (periplasm)
   2 H+ [periplasm] + L-Malate [periplasm] -> 2 H+ [cytosol] + L-Malate [cytosol]
   Genes: k141_42_12

203. Malate transport via proton symport (3 H) (periplasm)
   3 H+ [periplasm] + L-Malate [periplasm] -> 3 H+ [cytosol] + L-Malate [cytosol]
   Genes: k141_496_150 or k141_496_181

204. Mannose-6-phosphate transport via phosphate antiport (periplasm)
   D-Mannose 6-phosphate [periplasm] + 2 Phosphate [cytosol] -> D-Mannose 6-phosphate [cytosol] + 2 Phosphate [periplasm]
   Genes: k141_184_112

205. Methanol reversible transport via diffusion (periplasm)
   Methanol [periplasm] <-> Methanol [cytosol]
   Genes: none (spontaneous)

206. D-methionine transport via ABC system (periplasm)
   ATP [cytosol] + H2O [cytosol] + D-Methionine [periplasm] -> ADP [cytosol] + H+ [cytosol] + D-Methionine [cytosol] + Phosphate [cytosol]
   Genes: (k141_275_6 and k141_275_7) or (k141_275_5 and k141_275_6 and k141_275_7)

207. 1-O-methyl-Beta-D-glucuronate transport via proton symport (periplasm)
   H+ [periplasm] + 1-O-methyl-Beta-D-glucuronate [periplasm] -> H+ [cytosol] + 1-O-methyl-Beta-D-glucuronate [cytosol]
   Genes: k141_221_92

208. L-methionine S-oxide transport via ABC system (periplasm)
   ATP [cytosol] + H2O [cytosol] + L-Methionine Sulfoxide [periplasm] -> ADP [cytosol] + H+ [cytosol] + L-Methionine Sulfoxide [cytosol] + Phosphate [cytosol]

209. L-methionine R-oxide transport via ABC system (periplasm)
   ATP [cytosol] + H2O [cytosol] + L-methionine-R-sulfoxide [periplasm] -> ADP [cytosol] + H+ [cytosol] + L-methionine-R-sulfoxide [cytosol] + Phosphate [cytosol]

210. Magnesium transport in via proton symport (periplasm)
   H+ [periplasm] + Magnesium [periplasm] -> H+ [cytosol] + Magnesium [cytosol]
   Genes: k141_126_49

211. S-methylmethionine permease (periplasm)
   H+ [periplasm] + S-Methyl-L-methionine [periplasm] -> H+ [cytosol] + S-Methyl-L-methionine [cytosol]
   Genes: k141_147_219

212. Methanesulfonate transport via ABC system (periplasm)
   ATP [cytosol] + H2O [cytosol] + Methanesulfonate [periplasm] -> ADP [cytosol] + H+ [cytosol] + Methanesulfonate [cytosol] + Phosphate [cytosol]
   Genes: k141_216_244 or k141_454_5 or (k141_216_244 and k141_216_247) or (k141_454_4 and k141_454_5) or (k141_216_244 and k141_216_246 and k141_216_247) or (k141_454_4 and k141_454_5 and k141_454_6)

213. Passive diffusion
   M-Xylene [periplasm] <-> M-Xylene [cytosol]

214. Nicotinic acid transport via proton symport  periplasm
   H+ [periplasm] + Nicotinate [periplasm] -> H+ [cytosol] + Nicotinate [cytosol]
   Genes: k141_412_240

215. Ammonia transport out via proton antiport
   H+ [periplasm] + Ammonium [cytosol] -> H+ [cytosol] + Ammonium [periplasm]
   Genes: k141_216_26

216. NMN permease (periplasm)
   NMN [periplasm] -> NMN [cytosol]
   Genes: k141_204_2

217. Nitrate transport via ABC system (periplasm), EC 3.6.3.26
   ATP [cytosol] + H2O [cytosol] + Nitrate [periplasm] -> ADP [cytosol] + H+ [cytosol] + Nitrate [cytosol] + Phosphate [cytosol]
   Genes: (k141_216_246 and k141_454_5) or (k141_216_247 and k141_454_4) or (k141_454_4 and k141_454_5)

218. Nitrate transport in via proton symport (periplasm)
   H+ [periplasm] + Nitrate [periplasm] -> H+ [cytosol] + Nitrate [cytosol]
   Genes: k141_53_25

219. Oxaloacetate transport via proton symport 2 H  periplasm
   2 H+ [periplasm] + Oxaloacetate [periplasm] -> 2 H+ [cytosol] + Oxaloacetate [cytosol]
   Genes: k141_42_12

220. Orotate transport via proton symport (2 H) (periplasm)
   2 H+ [periplasm] + Orotate [periplasm] -> 2 H+ [cytosol] + Orotate [cytosol]
   Genes: k141_42_12

221. Phosphatidate transport via ABC system (n-C12:0, periplasm)
   ATP [cytosol] + H2O [cytosol] + 1,2-didodecanoyl-sn-glycerol 3-phosphate [cytosol] -> ADP [cytosol] + H+ [cytosol] + 1,2-didodecanoyl-sn-glycerol 3-phosphate [periplasm] + Phosphate [cytosol]
   Genes: k141_216_266

222. Phosphatidate transport via ABC system (n-C14:0, periplasm)
   ATP [cytosol] + H2O [cytosol] + 1,2-ditetradecanoyl-sn-glycerol 3-phosphate [cytosol] -> ADP [cytosol] + H+ [cytosol] + 1,2-ditetradecanoyl-sn-glycerol 3-phosphate [periplasm] + Phosphate [cytosol]
   Genes: k141_216_266

223. Phosphatidate transport via ABC system (n-C14:1, periplasm)
   ATP [cytosol] + H2O [cytosol] + 1,2-ditetradec-7-enoyl-sn-glycerol 3-phosphate [cytosol] -> ADP [cytosol] + H+ [cytosol] + 1,2-ditetradec-7-enoyl-sn-glycerol 3-phosphate [periplasm] + Phosphate [cytosol]
   Genes: k141_216_266

224. Phosphatidate transport via ABC system (n-C16:0, periplasm)
   ATP [cytosol] + H2O [cytosol] + 1,2-dihexadecanoyl-sn-glycerol 3-phosphate [cytosol] -> ADP [cytosol] + H+ [cytosol] + 1,2-dihexadecanoyl-sn-glycerol 3-phosphate [periplasm] + Phosphate [cytosol]
   Genes: k141_216_266

225. Phosphatidate transport via ABC system (n-C16:1, periplasm)
   ATP [cytosol] + H2O [cytosol] + 1,2-dihexadec-9-enoyl-sn-glycerol 3-phosphate [cytosol] -> ADP [cytosol] + H+ [cytosol] + 1,2-dihexadec-9-enoyl-sn-glycerol 3-phosphate [periplasm] + Phosphate [cytosol]
   Genes: k141_216_266

226. Phosphatidate transport via ABC system (n-C18:0, periplasm)
   ATP [cytosol] + H2O [cytosol] + 1,2-dioctadecanoyl-sn-glycerol 3-phosphate [cytosol] -> ADP [cytosol] + H+ [cytosol] + 1,2-dioctadecanoyl-sn-glycerol 3-phosphate [periplasm] + Phosphate [cytosol]
   Genes: k141_216_266

227. Phosphatidate transport via ABC system (n-C18:1, periplasm)
   ATP [cytosol] + H2O [cytosol] + 1,2-dioctadec-11-enoyl-sn-glycerol 3-phosphate [cytosol] -> ADP [cytosol] + H+ [cytosol] + 1,2-dioctadec-11-enoyl-sn-glycerol 3-phosphate [periplasm] + Phosphate [cytosol]
   Genes: k141_216_266

228. Phenylacetic acid transport via sodium symport MSF
   Sodium [periplasm] + Phenylacetic acid [periplasm] <-> Sodium [cytosol] + Phenylacetic acid [cytosol]
   Genes: k141_496_233

229. Phosphatidylethanolamine transport via ABC system (n-C12:0, periplasm)
   ATP [cytosol] + H2O [cytosol] + Phosphatidylethanolamine (didodecanoyl, n-C12:0) [cytosol] -> ADP [cytosol] + H+ [cytosol] + Phosphatidylethanolamine (didodecanoyl, n-C12:0) [periplasm] + Phosphate [cytosol]
   Genes: k141_216_266

230. Phosphatidylethanolamine transport via ABC system (n-C14:0, periplasm)
   ATP [cytosol] + H2O [cytosol] + Phosphatidylethanolamine (ditetradecanoyl, n-C14:0) [cytosol] -> ADP [cytosol] + H+ [cytosol] + Phosphatidylethanolamine (ditetradecanoyl, n-C14:0) [periplasm] + Phosphate [cytosol]
   Genes: k141_216_266

231. Phosphatidylethanolamine transport via ABC system (n-C14:1, periplasm)
   ATP [cytosol] + H2O [cytosol] + Phosphatidylethanolamine (ditetradec-7-enoyl, n-C14:1) [cytosol] -> ADP [cytosol] + H+ [cytosol] + Phosphatidylethanolamine (ditetradec-7-enoyl, n-C14:1) [periplasm] + Phosphate [cytosol]
   Genes: k141_216_266

232. Phosphatidylethanolamine transport via ABC system (n-C16:0, periplasm)
   ATP [cytosol] + H2O [cytosol] + Phosphatidylethanolamine (dihexadecanoyl, n-C16:0) [cytosol] -> ADP [cytosol] + H+ [cytosol] + Phosphatidylethanolamine (dihexadecanoyl, n-C16:0) [periplasm] + Phosphate [cytosol]
   Genes: k141_216_266

233. Phosphatidylethanolamine transport via ABC system (n-C16:1, periplasm)
   ATP [cytosol] + H2O [cytosol] + Phosphatidylethanolamine (dihexadec-9enoyl, n-C16:1) [cytosol] -> ADP [cytosol] + H+ [cytosol] + Phosphatidylethanolamine (dihexadec-9enoyl, n-C16:1) [periplasm] + Phosphate [cytosol]
   Genes: k141_216_266

234. Phosphatidylethanolamine transport via ABC system (n-C18:0, periplasm)
   ATP [cytosol] + H2O [cytosol] + Phosphatidylethanolamine (dioctadecanoyl, n-C18:0) [cytosol] -> ADP [cytosol] + H+ [cytosol] + Phosphatidylethanolamine (dioctadecanoyl, n-C18:0) [periplasm] + Phosphate [cytosol]
   Genes: k141_216_266

235. Phosphatidylethanolamine transport via ABC system (n-C18:1, periplasm)
   ATP [cytosol] + H2O [cytosol] + Phosphatidylethanolamine (dioctadec-11-enoyl, n-C18:1) [cytosol] -> ADP [cytosol] + H+ [cytosol] + Phosphatidylethanolamine (dioctadec-11-enoyl, n-C18:1) [periplasm] + Phosphate [cytosol]
   Genes: k141_216_266

236. Phosphoenolpyruvate phosphate antiporter periplasm
   Phosphoenolpyruvate [periplasm] + Phosphate [cytosol] -> Phosphoenolpyruvate [cytosol] + Phosphate [periplasm]
   Genes: k141_147_137

237. N-Acetyl-D-glucosamine transport via PEP:Pyr PTS  (periplasm)
   N-Acetyl-D-glucosamine [periplasm] + Phosphoenolpyruvate [cytosol] -> N-Acetyl-D-glucosamine 6-phosphate [cytosol] + Pyruvate [cytosol]
   Genes: (k141_229_169 and k141_241_7) or (k141_216_95 and k141_229_167 and k141_229_169) or (k141_229_168 and k141_229_169 and k141_241_7) or (k141_216_95 and k141_229_167 and k141_229_168 and k141_229_169)

238. N-acetyl-D-mannosamine transport via PTS  (periplasm)
   N-Acetyl-D-mannosamine [periplasm] + Phosphoenolpyruvate [cytosol] -> N-Acetyl-D-mannosamine 6-phosphate [cytosol] + Pyruvate [cytosol]
   Genes: (k141_229_169 and k141_425_114 and k141_425_115 and k141_425_116) or (k141_229_168 and k141_229_169 and k141_425_114 and k141_425_115 and k141_425_116)

239. N-acetylmuramate transport via PEP:Pyr PTS (periplasm)
   N-Acetylmuramate [periplasm] + Phosphoenolpyruvate [cytosol] -> N-acetylmuramate 6-phosphate [cytosol] + Pyruvate [cytosol]
   Genes: (k141_229_167 and k141_229_168 and k141_229_169) or (k141_229_156 and k141_229_167 and k141_229_168 and k141_229_169)

240. Arbutin transport via PEP:Pyr PTS (periplasm)
   Arbutin [periplasm] + Phosphoenolpyruvate [cytosol] -> Arbutin 6-phosphate [cytosol] + Pyruvate [cytosol]
   Genes: (k141_184_166 and k141_229_168 and k141_229_169) or (k141_229_168 and k141_229_169 and k141_299_111) or (k141_229_168 and k141_229_169 and k141_299_112)

241. L-ascorbate transport via PEP:Pyr PTS (periplasm)
   L-Ascorbate [periplasm] + Phosphoenolpyruvate [cytosol] -> L-ascorbate-6-phosphate [cytosol] + Pyruvate [cytosol]
   Genes: (k141_229_168 and k141_229_169 and k141_496_94 and k141_496_95) or (k141_229_168 and k141_229_169 and k141_496_94 and k141_496_95 and k141_496_96)

242. Cellobiose transport via PEPPyr PTS
   Cellobiose [extracellular space] + Phosphoenolpyruvate [cytosol] -> 6-Phospho-beta-D-glucosyl-(1,4)-D-glucose [cytosol] + Pyruvate [cytosol]
   Genes: k141_229_168 or (k141_229_168 and k141_425_33) or (k141_229_168 and k141_229_169 and k141_299_112) or (k141_229_168 and k141_425_32 and k141_425_34) or (k141_221_143 and k141_229_168 and k141_425_32 and k141_425_33) or (k141_221_145 and k141_229_168 and k141_425_33 and k141_425_34) or (k141_229_168 and k141_425_32 and k141_425_33 and k141_425_34) or (k141_229_168 and k141_229_169 and k141_425_32 and k141_425_33 and k141_425_34)

243. Chitobiose transport via PEP:Pyr PTS (periplasm)
   N,N'-diacetylchitobiose [periplasm] + Phosphoenolpyruvate [cytosol] -> Diacetylchitobiose-6-phosphate [cytosol] + Pyruvate [cytosol]
   Genes: k141_229_168 or (k141_229_168 and k141_229_169 and k141_425_32 and k141_425_33 and k141_425_34)

244. Fructose transport via PEP:Pyr PTS (f6p generating) (periplasm)
   D-Fructose [periplasm] + Phosphoenolpyruvate [cytosol] -> D-Fructose 6-phosphate [cytosol] + Pyruvate [cytosol]
   Genes: (k141_229_169 and k141_425_114 and k141_425_115 and k141_425_116) or (k141_229_168 and k141_229_169 and k141_425_114 and k141_425_115 and k141_425_116)

245. D-fructose transport via PEP:Pyr PTS (periplasm)
   D-Fructose [periplasm] + Phosphoenolpyruvate [cytosol] -> D-Fructose 1-phosphate [cytosol] + Pyruvate [cytosol]
   Genes: (k141_147_208 and k141_229_168) or (k141_147_206 and k141_147_208 and k141_229_169) or (k141_147_206 and k141_147_208 and k141_229_168 and k141_229_169)

246. Galactitol transport via PEP:Pyr PTS (periplasm)
   Galactitol [periplasm] + Phosphoenolpyruvate [cytosol] -> Galactitol 1-phosphate [cytosol] + Pyruvate [cytosol]
   Genes: (k141_147_281 and k141_147_282 and k141_229_168 and k141_229_169) or (k141_147_281 and k141_147_282 and k141_147_283 and k141_229_168 and k141_229_169)

247. D-glucosamine transport via PEP:Pyr PTS (periplasm)
   D-Glucosamine [periplasm] + Phosphoenolpyruvate [cytosol] -> D-Glucosamine 6-phosphate [cytosol] + Pyruvate [cytosol]
   Genes: (k141_229_169 and k141_425_114 and k141_425_115 and k141_425_116) or (k141_229_168 and k141_229_169 and k141_425_114 and k141_425_115 and k141_425_116)

248. D-glucose transport via PEP:Pyr PTS (periplasm)
   D-Glucose [periplasm] + Phosphoenolpyruvate [cytosol] -> D-Glucose 6-phosphate [cytosol] + Pyruvate [cytosol]
   Genes: (k141_229_167 and k141_229_169) or (k141_216_95 and k141_229_167 and k141_229_169) or (k141_229_167 and k141_229_168 and k141_229_169) or (k141_216_95 and k141_229_167 and k141_229_168 and k141_229_169) or (k141_221_87 and k141_229_167 and k141_229_168 and k141_229_169) or (k141_229_169 and k141_425_114 and k141_425_115 and k141_425_116) or (k141_229_168 and k141_229_169 and k141_425_114 and k141_425_115 and k141_425_116)

249. Maltose transport via PEP:Pyr PTS (periplasm)
   Maltose [periplasm] + Phosphoenolpyruvate [cytosol] -> Maltose 6'-phosphate [cytosol] + Pyruvate [cytosol]
   Genes: (k141_229_167 and k141_229_169) or (k141_229_167 and k141_229_168 and k141_229_169) or (k141_221_87 and k141_229_167 and k141_229_168 and k141_229_169)

250. 2-O-alpha-mannosyl-D-glycerate transport via PEP:Pyr PTS (periplasm)
   2(alpha-D-Mannosyl)-D-glycerate [periplasm] + Phosphoenolpyruvate [cytosol] -> 2(alpha-D-Mannosyl-6-phosphate)-D-glycerate [cytosol] + Pyruvate [cytosol]
   Genes: k141_229_168 and k141_229_169 and k141_267_27

251. D-mannose transport via PEP:Pyr PTS (periplasm)
   D-Mannose [periplasm] + Phosphoenolpyruvate [cytosol] -> D-Mannose 6-phosphate [cytosol] + Pyruvate [cytosol]
   Genes: (k141_229_169 and k141_425_114 and k141_425_115 and k141_425_116) or (k141_229_168 and k141_229_169 and k141_425_114 and k141_425_115 and k141_425_116)

252. Mannitol transport via PEP:Pyr PTS (periplasm)
   D-Mannitol [periplasm] + Phosphoenolpyruvate [cytosol] -> D-Mannitol 1-phosphate [cytosol] + Pyruvate [cytosol]
   Genes: (k141_184_42 and k141_229_169) or (k141_184_42 and k141_229_168 and k141_229_169) or (k141_229_168 and k141_229_169 and k141_485_38 and k141_485_39) or (k141_229_168 and k141_229_169 and k141_299_123 and k141_299_124 and k141_299_125)

253. D-sorbitol transport via PEP:Pyr PTS (periplasm)
   Phosphoenolpyruvate [cytosol] + D-Sorbitol [periplasm] -> Pyruvate [cytosol] + D-Sorbitol 6-phosphate [cytosol]
   Genes: k141_229_168 and k141_229_169 and k141_299_123 and k141_299_124 and k141_299_125

254. Sucrose transport via PEP:Pyr  (periplasm)
   Phosphoenolpyruvate [cytosol] + Sucrose [periplasm] -> Pyruvate [cytosol] + Sucrose 6-phosphate [cytosol]
   Genes: k141_496_44 or (k141_229_167 and k141_229_168 and k141_229_169) or (k141_229_156 and k141_229_167 and k141_229_168 and k141_229_169)

255. D Tagatose transport via PEPPyr PTS periplasm
   Phosphoenolpyruvate [cytosol] + D-Tagatose [periplasm] -> Pyruvate [cytosol] + D-Tagatose-1-phosphate [cytosol]
   Genes: k141_147_206 and k141_147_208 and k141_229_168

256. Trehalose transport via PEP:Pyr PTS (periplasm), EC 2.7.1.69
   Phosphoenolpyruvate [cytosol] + Trehalose [periplasm] -> Pyruvate [cytosol] + Alpha,alpha'-Trehalose 6-phosphate [cytosol]
   Genes: k141_184_128 or (k141_229_167 and k141_229_168 and k141_229_169) or (k141_229_167 and k141_229_169 and k141_496_44) or (k141_229_167 and k141_229_168 and k141_229_169 and k141_496_44)

257. Phosphatidylglycerol transport via ABC system (n-C12:0, periplasm)
   ATP [cytosol] + H2O [cytosol] + Phosphatidylglycerol (didodecanoyl, n-C12:0) [cytosol] -> ADP [cytosol] + H+ [cytosol] + Phosphatidylglycerol (didodecanoyl, n-C12:0) [periplasm] + Phosphate [cytosol]
   Genes: k141_216_266

258. Phosphatidylglycerol transport via ABC system (n-C14:0, periplasm)
   ATP [cytosol] + H2O [cytosol] + Phosphatidylglycerol (ditetradecanoyl, n-C14:0) [cytosol] -> ADP [cytosol] + H+ [cytosol] + Phosphatidylglycerol (ditetradecanoyl, n-C14:0) [periplasm] + Phosphate [cytosol]
   Genes: k141_216_266

259. Phosphatidylglycerol transport via ABC system (n-C14:1, periplasm)
   ATP [cytosol] + H2O [cytosol] + Phosphatidylglycerol (ditetradec-7-enoyl, n-C14:1) [cytosol] -> ADP [cytosol] + H+ [cytosol] + Phosphatidylglycerol (ditetradec-7-enoyl, n-C14:1) [periplasm] + Phosphate [cytosol]
   Genes: k141_216_266

260. Phosphatidylglycerol transport via ABC system (n-C16:0, periplasm)
   ATP [cytosol] + H2O [cytosol] + Phosphatidylglycerol (dihexadecanoyl, n-C16:0) [cytosol] -> ADP [cytosol] + H+ [cytosol] + Phosphatidylglycerol (dihexadecanoyl, n-C16:0) [periplasm] + Phosphate [cytosol]
   Genes: k141_216_266

261. Phosphatidylglycerol transport via ABC system (n-C16:1, periplasm)
   ATP [cytosol] + H2O [cytosol] + Phosphatidylglycerol (dihexadec-9-enoyl, n-C16:1) [cytosol] -> ADP [cytosol] + H+ [cytosol] + Phosphatidylglycerol (dihexadec-9-enoyl, n-C16:1) [periplasm] + Phosphate [cytosol]
   Genes: k141_216_266

262. Phosphatidylglycerol transport via ABC system (n-C18:0, periplasm)
   ATP [cytosol] + H2O [cytosol] + Phosphatidylglycerol (dioctadecanoyl, n-C18:0) [cytosol] -> ADP [cytosol] + H+ [cytosol] + Phosphatidylglycerol (dioctadecanoyl, n-C18:0) [periplasm] + Phosphate [cytosol]
   Genes: k141_216_266

263. Phosphatidylglycerol transport via ABC system (n-C18:1, periplasm)
   ATP [cytosol] + H2O [cytosol] + Phosphatidylglycerol (dioctadec-11-enoyl, n-C18:1) [cytosol] -> ADP [cytosol] + H+ [cytosol] + Phosphatidylglycerol (dioctadec-11-enoyl, n-C18:1) [periplasm] + Phosphate [cytosol]
   Genes: k141_216_266

264. Phosphatidylglycerophosphate transport via ABC system (n-C12:0, periplasm)
   ATP [cytosol] + H2O [cytosol] + Phosphatidylglycerophosphate (didodecanoyl, n-C12:0) [cytosol] -> ADP [cytosol] + H+ [cytosol] + Phosphatidylglycerophosphate (didodecanoyl, n-C12:0) [periplasm] + Phosphate [cytosol]
   Genes: k141_216_266

265. Phosphatidylglycerophosphate transport via ABC system (n-C14:0, periplasm)
   ATP [cytosol] + H2O [cytosol] + Phosphatidylglycerophosphate (ditetradecanoyl, n-C14:0) [cytosol] -> ADP [cytosol] + H+ [cytosol] + Phosphatidylglycerophosphate (ditetradecanoyl, n-C14:0) [periplasm] + Phosphate [cytosol]
   Genes: k141_216_266

266. Phosphatidylglycerophosphate transport via ABC system (n-C14:1, periplasm)
   ATP [cytosol] + H2O [cytosol] + Phosphatidylglycerophosphate (ditetradec-7-enoyl, n-C14:1) [cytosol] -> ADP [cytosol] + H+ [cytosol] + Phosphatidylglycerophosphate (ditetradec-7-enoyl, n-C14:1) [periplasm] + Phosphate [cytosol]
   Genes: k141_216_266